Steroid biosynthesis in Selenomonas ruminantium subsp. lactilytica (strain NBRC 103574 / TAM6421)
Subsystem of Path2Models BMID000000140357, a genome-scale metabolic model of Selenomonas ruminantium subsp. lactilytica (strain NBRC 103574 / TAM6421). It holds 2 reactions and 1 gene.
The model assigns no subsystems; reactions are grouped by the KEGG pathway of their KEGG reaction, so a group may be only a fragment of its pathway. Arrows are two-way because the pipeline did not curate directions.

reaction | equation | compartment | EC | gene rule | PMID
MNXR17333_i: R07481 | H(+) + S-adenosyl-L-homocysteine + 24-methylenecycloartanol <=> cycloartenol + S-adenosyl-L-methionine | intracellular | 2.1.1.41 | SELR_21420 | -
MNXR55901_i: S-Adenosyl-L-methionine:zymosterol C-methyltransferase | H(+) + fecosterol + S-adenosyl-L-homocysteine <=> S-adenosyl-L-methionine + zymosterol | intracellular | 2.1.1.41 | SELR_21420 | -